One subsystem of AGORA2 Salmonella enterica subsp enterica serovar Agona str 29 O 08, a genome-scale metabolic model of Salmonella enterica subsp enterica serovar Agona str 29 O 08, version 2.01: 3 reactions and 2 genes.

- Glycodeoxycholic Acid + Water -> deoxycholic acid + Glycine + proton in the periplasm. Glycodeoxycholate hydrolysis by bile salt hydrolase (EC 3.5.1.24), periplasmatic, no gene assigned.
- 3alpha,7alpha,12alpha,24-Tetrahydroxy-5beta-cholestanoyl-CoA + Nicotinamide adenine dinucleotide <-> 3alpha,7alpha,12alpha-trihydroxy-24-oxo-5beta-cholestan-26-oyl-CoA(4-) + proton + Nicotinamide adenine dinucleotide - reduced in the cytosol. rxn03289, encoded by SA29_RS25595 or SA29_RS25155.
- Water + Taurodeoxycholic acid -> deoxycholic acid + Taurine in the periplasm. Taurodeoxycholate hydrolysis by bile salt hydrolase (EC 3.5.1.24), periplasmatic, no gene assigned.

Subsystem: Bile acid metabolism